A KEGG organism pathway
Organism: Actinoplanes missouriensis (Prokaryotes > Bacteria > Actinomycetota > Actinoplanes)
The steps and any description are KEGG's general ones. This genome's genes are matched to them by orthology.

[Reaction sequence 1]
Step 1: Pyruvate => (S)-2-Acetolactate. (S)-2-Acetolactate + CO2 <=> 2 Pyruvate (R00226, EC 2.2.1.6). Catalysed by acetolactate synthase I/II/III large subunit: AMIS_25860, AMIS_71220; acetolactate synthase I/III small subunit: AMIS_71210.
Step 2: (S)-2-Acetolactate <=> 3-Hydroxy-3-methyl-2-oxobutanoic acid (R05071, EC 1.1.1.86). Catalysed by ketol-acid reductoisomerase: AMIS_71200.
Step 3: 3-Hydroxy-3-methyl-2-oxobutanoic acid => (R)-2,3-Dihydroxy-3-methylbutanoate. (R)-2,3-Dihydroxy-3-methylbutanoate + NADP+ <=> 3-Hydroxy-3-methyl-2-oxobutanoic acid + NADPH + H+ (R04440, EC 1.1.1.86). Catalysed by ketol-acid reductoisomerase: AMIS_71200.
* Alternative to steps 2-3: (S)-2-Acetolactate => (R)-2,3-Dihydroxy-3-methylbutanoate. (R)-2,3-Dihydroxy-3-methylbutanoate + NADP+ <=> (S)-2-Acetolactate + NADPH + H+ (R04439, EC 1.1.1.86). Catalysed by ketol-acid reductoisomerase: AMIS_71200.
Step 4: (R)-2,3-Dihydroxy-3-methylbutanoate => 3-Methyl-2-oxobutanoic acid. (R)-2,3-Dihydroxy-3-methylbutanoate <=> 3-Methyl-2-oxobutanoic acid + H2O (R04441, EC 4.2.1.9). Catalysed by dihydroxy-acid dehydratase: AMIS_71240.
Step 5: 3-Methyl-2-oxobutanoic acid <=> L-Valine. L-Valine + 2-Oxoglutarate <=> 3-Methyl-2-oxobutanoic acid + L-Glutamate (R01214, EC 2.6.1.42). Catalysed by branched-chain amino acid aminotransferase: AMIS_46440, AMIS_49610, AMIS_71160.
Step 6: New starting compound: 2-Oxobutanoate => (S)-2-Aceto-2-hydroxybutanoate. Pyruvate + 2-Oxobutanoate <=> (S)-2-Aceto-2-hydroxybutanoate + CO2 (R08648, EC 2.2.1.6). Catalysed by acetolactate synthase I/II/III large subunit: AMIS_25860, AMIS_71220; acetolactate synthase I/III small subunit: AMIS_71210.
Step 7: (S)-2-Aceto-2-hydroxybutanoate <=> (R)-3-Hydroxy-3-methyl-2-oxopentanoate (R05069, EC 1.1.1.86). Catalysed by ketol-acid reductoisomerase: AMIS_71200.
Step 8: (R)-3-Hydroxy-3-methyl-2-oxopentanoate => (R)-2,3-Dihydroxy-3-methylpentanoate. (R)-2,3-Dihydroxy-3-methylpentanoate + NADP+ <=> (R)-3-Hydroxy-3-methyl-2-oxopentanoate + NADPH + H+ (R05068, EC 1.1.1.86). Catalysed by ketol-acid reductoisomerase: AMIS_71200.
Step 9: (R)-2,3-Dihydroxy-3-methylpentanoate => (S)-3-Methyl-2-oxopentanoic acid. (R)-2,3-Dihydroxy-3-methylpentanoate <=> (S)-3-Methyl-2-oxopentanoic acid + H2O (R05070, EC 4.2.1.9). Catalysed by dihydroxy-acid dehydratase: AMIS_71240.
Step 10: (S)-3-Methyl-2-oxopentanoic acid <=> L-Isoleucine. L-Isoleucine + 2-Oxoglutarate <=> (S)-3-Methyl-2-oxopentanoic acid + L-Glutamate (R02199, EC 2.6.1.42). Catalysed by branched-chain amino acid aminotransferase: AMIS_46440, AMIS_49610, AMIS_71160.

[Reaction sequence 2]
Step 1: Oxaloacetate + Acetyl-CoA => Citrate. Citrate + CoA <=> Acetyl-CoA + H2O + Oxaloacetate (R00351, EC 2.3.3.1). Catalysed by citrate synthase: AMIS_38370, AMIS_38380, AMIS_3890, AMIS_45810, AMIS_54330.
Step 2: Citrate => Isocitrate. Citrate <=> cis-Aconitate + H2O (R01325, EC 4.2.1.3). Catalysed by aconitate hydratase A / 2-methylisocitrate dehydratase: AMIS_16520. Then: Isocitrate <=> cis-Aconitate + H2O (R01900, EC 4.2.1.3). Catalysed by aconitate hydratase A / 2-methylisocitrate dehydratase: AMIS_16520. Alternatively: Citrate <=> Isocitrate (R01324, EC 4.2.1.3). Catalysed by aconitate hydratase A / 2-methylisocitrate dehydratase: AMIS_16520.
Step 3: Isocitrate => 2-Oxoglutarate. Isocitrate + NADP+ <=> Oxalosuccinate + NADPH + H+ (R01899, EC 1.1.1.42). Catalysed by isocitrate dehydrogenase: AMIS_7240. Then: Oxalosuccinate <=> 2-Oxoglutarate + CO2 (R00268, EC 1.1.1.42). Catalysed by isocitrate dehydrogenase: AMIS_7240. Alternatively: Isocitrate + NADP+ <=> 2-Oxoglutarate + CO2 + NADPH + H+ (R00267, EC 1.1.1.42). Catalysed by isocitrate dehydrogenase: AMIS_7240.

[Reaction sequence 3]
Step 1: L-Glutamate => N-Acetyl-L-glutamate. Acetyl-CoA + L-Glutamate <=> CoA + N-Acetyl-L-glutamate (R00259, EC 2.3.1.1). Catalysed by amino-acid N-acetyltransferase: AMIS_7600; glutamate N-acetyltransferase / amino-acid N-acetyltransferase: AMIS_61570; N-acetylglutamate synthase: AMIS_73660.
Step 2: N-Acetyl-L-glutamate => N-Acetyl-L-glutamate 5-phosphate. ATP + N-Acetyl-L-glutamate <=> ADP + N-Acetyl-L-glutamate 5-phosphate (R02649, EC 2.7.2.8). Catalysed by acetylglutamate kinase: AMIS_61560.
Step 3: N-Acetyl-L-glutamate 5-phosphate => N-Acetyl-L-glutamate 5-semialdehyde. N-Acetyl-L-glutamate 5-semialdehyde + Orthophosphate + NADP+ <=> N-Acetyl-L-glutamate 5-phosphate + NADPH + H+ (R03443, EC 1.2.1.38). Catalysed by N-acetyl-gamma-glutamyl-phosphate reductase: AMIS_61580.
Step 4: N-Acetyl-L-glutamate 5-semialdehyde => N-Acetylornithine. N-Acetylornithine + 2-Oxoglutarate <=> N-Acetyl-L-glutamate 5-semialdehyde + L-Glutamate (R02283, EC 2.6.1.11). Catalysed by acetylornithine/N-succinyldiaminopimelate aminotransferase: AMIS_61550.
Step 5: N-Acetylornithine => L-Ornithine. N-Acetylornithine + H2O <=> Acetate + L-Ornithine (R00669, EC 3.5.1.16). Catalysed by acetylornithine deacetylase: AMIS_39760. Alternatively: N-Acetylornithine + L-Glutamate <=> L-Ornithine + N-Acetyl-L-glutamate (R02282, EC 2.3.1.35). Catalysed by glutamate N-acetyltransferase / amino-acid N-acetyltransferase: AMIS_61570.

[Reaction sequence 4]
Step 1: 3-Methyl-2-oxobutanoic acid + Acetyl-CoA => alpha-Isopropylmalate. alpha-Isopropylmalate + CoA <=> Acetyl-CoA + 3-Methyl-2-oxobutanoic acid + H2O (R01213, EC 2.3.3.13). Catalysed by 2-isopropylmalate synthase: AMIS_40250, AMIS_71130, AMIS_78400.
Step 2: alpha-Isopropylmalate => (2R,3S)-3-Isopropylmalate. alpha-Isopropylmalate <=> 2-Isopropylmaleate + H2O (R03968, EC 4.2.1.33). Catalysed by 3-isopropylmalate/(R)-2-methylmalate dehydratase large subunit: AMIS_70960; 3-isopropylmalate/(R)-2-methylmalate dehydratase small subunit: AMIS_70950. Then: (2R,3S)-3-Isopropylmalate <=> 2-Isopropylmaleate + H2O (R04001, EC 4.2.1.33). Catalysed by 3-isopropylmalate/(R)-2-methylmalate dehydratase large subunit: AMIS_70960; 3-isopropylmalate/(R)-2-methylmalate dehydratase small subunit: AMIS_70950.
Step 3: (2R,3S)-3-Isopropylmalate => 4-Methyl-2-oxopentanoate. (2R,3S)-3-Isopropylmalate + NAD+ <=> (2S)-2-Isopropyl-3-oxosuccinate + NADH + H+ (R04426, EC 1.1.1.85). Catalysed by 3-isopropylmalate dehydrogenase: AMIS_71170. Then: 4-Methyl-2-oxopentanoate + CO2 <=> (2S)-2-Isopropyl-3-oxosuccinate (R01652). Non-enzymatic.

[Reaction sequence 5 (genes listed for only part of it)]
Step 1: Pyruvate => (R)-2-Methylmalate. Reaction R07399. No gene is listed for this step.
Step 2: (R)-2-Methylmalate => 2-Methylmaleate. (R)-2-Methylmalate <=> 2-Methylmaleate + H2O (R03896, EC 4.2.1.35). Catalysed by 3-isopropylmalate/(R)-2-methylmalate dehydratase large subunit: AMIS_70960; 3-isopropylmalate/(R)-2-methylmalate dehydratase small subunit: AMIS_70950.
Step 3: 2-Methylmaleate => D-erythro-3-Methylmalate. 2-Methylmaleate + H2O <=> D-erythro-3-Methylmalate (R03898, EC 4.2.1.35). Catalysed by 3-isopropylmalate/(R)-2-methylmalate dehydratase large subunit: AMIS_70960; 3-isopropylmalate/(R)-2-methylmalate dehydratase small subunit: AMIS_70950.
Step 4: D-erythro-3-Methylmalate => 2-Oxobutanoate. 2-Oxobutanoate + CO2 + NADH + H+ <=> D-erythro-3-Methylmalate + NAD+ (R00994, EC 1.1.1.85). Catalysed by 3-isopropylmalate dehydrogenase: AMIS_71170.

[Further reactions]
* L-Aspartate => 4-Phospho-L-aspartate. ATP + L-Aspartate <=> ADP + 4-Phospho-L-aspartate (R00480, EC 2.7.2.4). Catalysed by aspartate kinase: AMIS_78380.
* 4-Phospho-L-aspartate => L-Aspartate 4-semialdehyde. L-Aspartate 4-semialdehyde + Orthophosphate + NADP+ <=> 4-Phospho-L-aspartate + NADPH + H+ (R02291, EC 1.2.1.11). Catalysed by aspartate-semialdehyde dehydrogenase: AMIS_13440, AMIS_78370.
* Links 2-Oxoglutarate + L-Phenylalanine and L-Glutamate + Phenylpyruvate. L-Phenylalanine + 2-Oxoglutarate <=> Phenylpyruvate + L-Glutamate (R00694, EC 2.6.1.1). Catalysed by aspartate aminotransferase: AMIS_38820.
* Links 2-Oxoglutarate + L-Tyrosine and L-Glutamate + 3-(4-Hydroxyphenyl)pyruvate. L-Tyrosine + 2-Oxoglutarate <=> 3-(4-Hydroxyphenyl)pyruvate + L-Glutamate (R00734, EC 2.6.1.1). Catalysed by aspartate aminotransferase: AMIS_38820.
* 2-Oxoglutarate => Succinyl-CoA. 2 Reduced ferredoxin + Succinyl-CoA + CO2 + 2 H+ <=> 2 Oxidized ferredoxin + 2-Oxoglutarate + CoA (R01197, EC 1.2.7.11, 1.2.7.3). Catalysed by 2-oxoglutarate/2-oxoacid ferredoxin oxidoreductase subunit alpha: AMIS_75710; 2-oxoglutarate/2-oxoacid ferredoxin oxidoreductase subunit beta: AMIS_75720.
* 2-Oxoglutarate => Succinyl-CoA. 2-Oxoglutarate + CoA + NAD+ <=> Succinyl-CoA + CO2 + NADH + H+ (R08549, EC 1.2.1.105). Catalysed by dihydrolipoyl dehydrogenase: AMIS_13890; multifunctional 2-oxoglutarate metabolism enzyme: AMIS_72780.
* 2-Oxoadipate => Glutaryl-CoA. 2-Oxoadipate + CoA + NAD+ <=> Glutaryl-CoA + CO2 + NADH + H+ (R01933, EC 1.2.1.-). Catalysed by dihydrolipoyl dehydrogenase: AMIS_13890.
* 2-Oxoadipate <=> L-2-Aminoadipate. L-2-Aminoadipate + 2-Oxoglutarate <=> 2-Oxoadipate + L-Glutamate (R01939, EC 2.6.1.39). Catalysed by 2-aminoadipate transaminase: AMIS_80150, AMIS_81150.
* Pyruvate => Acetyl-CoA. Pyruvate + CoA + NAD+ <=> Acetyl-CoA + CO2 + NADH + H+ (R00209, EC 1.2.1.104). Catalysed by pyruvate dehydrogenase E1 component: AMIS_13170, AMIS_43120; dihydrolipoyl dehydrogenase: AMIS_13890; pyruvate dehydrogenase E2 component (dihydrolipoyllysine-residue acetyltransferase): AMIS_13880.
* Pyruvate => Acetyl-CoA. 2 Reduced ferredoxin + Acetyl-CoA + CO2 + 2 H+ <=> 2 Oxidized ferredoxin + Pyruvate + CoA (R01196, EC 1.2.7.11). Catalysed by 2-oxoglutarate/2-oxoacid ferredoxin oxidoreductase subunit alpha: AMIS_75710; 2-oxoglutarate/2-oxoacid ferredoxin oxidoreductase subunit beta: AMIS_75720.
* 3-Methyl-2-oxobutanoic acid => 2-Methylpropanoyl-CoA. 3-Methyl-2-oxobutanoic acid + CoA + NAD+ <=> 2-Methylpropanoyl-CoA + CO2 + NADH + H+ (R01210, EC 1.2.1.25). Catalysed by 2-oxoisovalerate dehydrogenase E1 component subunit alpha: AMIS_33710, AMIS_47020, AMIS_780; 2-oxoisovalerate dehydrogenase E1 component subunit beta: AMIS_33700, AMIS_770; dihydrolipoyl dehydrogenase: AMIS_13890; 2-oxoisovalerate dehydrogenase E2 component (dihydrolipoyl transacylase): AMIS_33690, AMIS_760; 2-oxoisovalerate dehydrogenase E1 component: AMIS_13190.
* 2-Oxobutanoate <=> (S)-2-Aminobutanoate. (S)-2-Aminobutanoate + 2-Oxoglutarate <=> 2-Oxobutanoate + L-Glutamate (R10991, EC 2.6.1.42). Catalysed by branched-chain amino acid aminotransferase: AMIS_46440, AMIS_49610, AMIS_71160.
* (S)-3-Methyl-2-oxopentanoic acid => (S)-2-Methylbutanoyl-CoA. (S)-3-Methyl-2-oxopentanoic acid + CoA + NAD+ <=> (S)-2-Methylbutanoyl-CoA + CO2 + NADH + H+ (R03171, EC 1.2.1.25). Catalysed by 2-oxoisovalerate dehydrogenase E1 component subunit alpha: AMIS_33710, AMIS_47020, AMIS_780; 2-oxoisovalerate dehydrogenase E1 component subunit beta: AMIS_33700, AMIS_770; dihydrolipoyl dehydrogenase: AMIS_13890; 2-oxoisovalerate dehydrogenase E2 component (dihydrolipoyl transacylase): AMIS_33690, AMIS_760; 2-oxoisovalerate dehydrogenase E1 component: AMIS_13190.
* Oxaloacetate <=> L-Aspartate. L-Aspartate + 2-Oxoglutarate <=> Oxaloacetate + L-Glutamate (R00355, EC 2.6.1.1). Catalysed by aspartate aminotransferase: AMIS_38820.
* alpha-Isopropylmalate => (2R,3S)-3-Isopropylmalate. (2R,3S)-3-Isopropylmalate <=> alpha-Isopropylmalate (R10170, EC 4.2.1.33). Catalysed by 3-isopropylmalate/(R)-2-methylmalate dehydratase large subunit: AMIS_70960; 3-isopropylmalate/(R)-2-methylmalate dehydratase small subunit: AMIS_70950.
* (2R,3S)-3-Isopropylmalate => 4-Methyl-2-oxopentanoate. (2R,3S)-3-Isopropylmalate + NAD+ <=> 4-Methyl-2-oxopentanoate + CO2 + NADH + H+ (R10052, EC 1.1.1.85). Catalysed by 3-isopropylmalate dehydrogenase: AMIS_71170.
* 4-Methyl-2-oxopentanoate <=> L-Leucine. L-Leucine + 2-Oxoglutarate <=> 4-Methyl-2-oxopentanoate + L-Glutamate (R01090, EC 2.6.1.42). Catalysed by branched-chain amino acid aminotransferase: AMIS_46440, AMIS_49610, AMIS_71160.
* 4-Methyl-2-oxopentanoate => 3-Methylbutanoyl-CoA. 4-Methyl-2-oxopentanoate + CoA + NAD+ <=> 3-Methylbutanoyl-CoA + CO2 + NADH + H+ (R01651, EC 1.2.1.25). Catalysed by 2-oxoisovalerate dehydrogenase E1 component subunit alpha: AMIS_33710, AMIS_47020, AMIS_780; 2-oxoisovalerate dehydrogenase E1 component subunit beta: AMIS_33700, AMIS_770; dihydrolipoyl dehydrogenase: AMIS_13890; 2-oxoisovalerate dehydrogenase E2 component (dihydrolipoyl transacylase): AMIS_33690, AMIS_760; 2-oxoisovalerate dehydrogenase E1 component: AMIS_13190.
* L-Alanine <=> Pyruvate. L-Alanine + Glyoxylate <=> Pyruvate + Glycine (R00369, EC 2.6.1.-). Catalysed by 2-aminoadipate transaminase: AMIS_80150, AMIS_81150.
* 2-(2'-Methylthio)ethylmalic acid <=> 3-(2'-Methylthio)ethylmalic acid (R08620, EC 4.2.1.170). Catalysed by 3-isopropylmalate/(R)-2-methylmalate dehydratase large subunit: AMIS_70960.
* Links 2-Oxo-5-methylthiopentanoic acid and Homomethionine. 2-Oxo-5-methylthiopentanoic acid + L-Amino acid <=> Homomethionine + 2-Oxo acid (R08622, EC 2.6.1.-). Catalysed by branched-chain amino acid aminotransferase: AMIS_46440, AMIS_49610, AMIS_71160.
* 2-(3'-Methylthio)propylmalic acid <=> 3-(3'-Methylthio)propylmalic acid (R08624, EC 4.2.1.170). Catalysed by 3-isopropylmalate/(R)-2-methylmalate dehydratase large subunit: AMIS_70960.
* Links 2-Oxo-6-methylthiohexanoic acid and Dihomomethionine. 2-Oxo-6-methylthiohexanoic acid + L-Amino acid <=> Dihomomethionine + 2-Oxo acid (R08626, EC 2.6.1.-). Catalysed by branched-chain amino acid aminotransferase: AMIS_46440, AMIS_49610, AMIS_71160.
* 2-(4'-Methylthio)butylmalic acid <=> 3-(4'-Methylthio)butylmalic acid (R08628, EC 4.2.1.170). Catalysed by 3-isopropylmalate/(R)-2-methylmalate dehydratase large subunit: AMIS_70960.
* 2-(5'-Methylthio)pentylmalic acid <=> 3-(5'-Methylthio)pentylmalic acid (R08634, EC 4.2.1.170). Catalysed by 3-isopropylmalate/(R)-2-methylmalate dehydratase large subunit: AMIS_70960.
* 2-(6'-Methylthio)hexylmalic acid <=> 3-(6'-Methylthio)hexylmalic acid (R08641, EC 4.2.1.170). Catalysed by 3-isopropylmalate/(R)-2-methylmalate dehydratase large subunit: AMIS_70960.
* 2-(7'-Methylthio)heptylmalic acid <=> 3-(7'-Methylthio)heptylmalic acid (R08645, EC 4.2.1.170). Catalysed by 3-isopropylmalate/(R)-2-methylmalate dehydratase large subunit: AMIS_70960.

Name of this pathway: 2-Oxocarboxylic acid metabolism - Actinoplanes missouriensis
KEGG pathway ams01210
Class: Pathway map

[Modules complete in this genome]
* Valine/isoleucine biosynthesis, pyruvate => valine / 2-oxobutanoate => isoleucine (M00019)
* Ornithine biosynthesis, glutamate => ornithine (M00028)
* Citrate cycle, first carbon oxidation, oxaloacetate => 2-oxoglutarate (M00010)
* Citrate cycle, second carbon oxidation, 2-oxoglutarate => oxaloacetate (M00011)
* Leucine biosynthesis, 2-oxoisovalerate => 2-oxoisocaproate (M00432)
* Pyruvate oxidation, pyruvate => acetyl-CoA (M00307)
